One subsystem of kegg_model (ArnaudBelcour/kegg2bipartitegraph), a genome-scale metabolic model of an organism or community that the file does not name: 9 reactions and 5 genes.

1. GDP-D-mannose:1-phosphatidyl-1D-myo-inositol 2-alpha-D-mannosyltransferase
   GDP-D-mannose + 1-Phosphatidyl-D-myo-inositol => GDP + Phosphatidyl-myo-inositol monomannoside  (cytosol)
   Genes: K08256

2. GDP-D-mannose:phosphatidyl-myo-inositol-monomannoside 6-alpha-D-mannosyltransferase
   GDP-D-mannose + Phosphatidyl-myo-inositol monomannoside => GDP + Phosphatidyl-myo-inositol dimannoside  (cytosol)
   Genes: K13668

3. acyl-CoA:phosphatidyl-myo-inositol-dimannoside acyltransferase
   Acyl-CoA + Phosphatidyl-myo-inositol dimannoside => CoA + Triacylated phosphatidyl-myo-inositol dimannoside  (cytosol)
   Genes: K22311

4. R11994
   GDP-D-mannose + Triacylated phosphatidyl-myo-inositol dimannoside => GDP + Triacylated phosphatidyl-myo-inositol trimannoside  (cytosol)
   Genes: K14335

5. acyl-CoA:phosphatidyl-myo-inositol-monomannoside acyltransferase
   Acyl-CoA + Phosphatidyl-myo-inositol monomannoside => CoA + Triacylated phosphatidyl-myo-inositol monomannoside  (cytosol)
   Genes: K22311

6. GDP-D-mannose:triacylated-phosphatidyl-myo-inositol-monomannoside 6-alpha-D-mannosyltransferase
   GDP-D-mannose + Triacylated phosphatidyl-myo-inositol monomannoside => GDP + Triacylated phosphatidyl-myo-inositol dimannoside  (cytosol)
   Genes: K13668

7. R11995
   GDP-D-mannose + Tetraacylated phosphatidyl-myo-inositol dimannoside => GDP + Tetraacylated phosphatidyl-myo-inositol trimannoside  (cytosol)
   Genes: K14335

8. R11997
   beta-D-Mannosylphosphodecaprenol + Triacylated phosphatidyl-myo-inositol tetramannoside => Decaprenol phosphate + Triacylated phosphatidyl-myo-inositol pentamannoside  (cytosol)
   Genes: K13669

9. R11998
   beta-D-Mannosylphosphodecaprenol + Tetraacylated phosphatidyl-myo-inositol tetramannoside => Decaprenol phosphate + Tetraacylated phosphatidyl-myo-inositol pentamannoside  (cytosol)
   Genes: K13669

Subsystem: Lipoarabinomannan (LAM) biosynthesis